One subsystem of filtered-Reactions.tbl (DriesClose/Validation-PaRMMoSaHN), a genome-scale metabolic model of an organism or community that the file does not name: 46 reactions and 7 genes.

1. Ethanol:NAD+ oxidoreductase, EC 1.1.1.1
   NAD + Ethanol ⇌ H+ + NADH + Acetaldehyde  (cytosol)
   Genes: OCPOBL_06535 or OCPOBL_15640

2. Acetaldehyde:NAD+ oxidoreductase, EC 1.2.1.3, 1.1.1.70
   H2O + NAD + Acetaldehyde → 2 H+ + NADH + Acetate  (cytosol)
   Genes: OCPOBL_10960 or OCPOBL_13455

3. Acetaldehyde:NADP+ oxidoreductase, EC 1.2.1.5
   H2O + NADP + Acetaldehyde → 2 H+ + NADPH + Acetate  (cytosol)
   Genes: OCPOBL_13455

4. 3-aminopropanal:NAD+ oxidoreductase, EC 1.2.1.3, 1.1.1.70
   2 H+ + NADH + beta-Alanine ⇌ H2O + NAD + 3-Aminopropanal  (cytosol)
   Genes: OCPOBL_10960 or OCPOBL_13455

5. Glycerol:NAD+ oxidoreductase, EC 1.1.1.1
   NAD + Glycerol ⇌ H+ + NADH + D-Glyceraldehyde  (cytosol)
   Genes: OCPOBL_06535 or OCPOBL_15640 or OCPOBL_23490

6. Retinol:NAD+ oxidoreductase, EC 1.1.1.1
   NAD + Retinol ⇌ H+ + NADH + Retinal  (cytosol)
   Genes: OCPOBL_06535 or OCPOBL_15640

7. Propane-1,3-diol:NAD+ 1-oxidoreductase, EC 1.1.1.1
   H+ + NADH + Propanal ⇌ NAD + Optal  (cytosol)
   Genes: OCPOBL_06535 or OCPOBL_10960 or OCPOBL_14770 or OCPOBL_15640 or OCPOBL_18875

8. Phenylethylalcohol:NAD+ oxidoreductase, EC 1.1.1.1
   NAD + 2-phenylethanol ⇌ H+ + NADH + alpha-Tolualdehyde  (cytosol)
   Genes: OCPOBL_06535 or OCPOBL_15640

9. Phenylacetaldehyde:NAD+ oxidoreductase, EC 1.2.1.39
   H2O + NAD + alpha-Tolualdehyde ⇌ H+ + NADH + PACT  (cytosol)
   Genes: OCPOBL_13455

10. Aldehyde:NADP+ oxidoreductase, EC 1.2.1.5
   H2O + NADP + alpha-Tolualdehyde ⇌ H+ + NADPH + PACT  (cytosol)
   Genes: OCPOBL_13455

11. 3,4-Dihydroxyphenylacetaldehyde:NAD+ oxidoreductase, EC 1.2.1.3, 1.1.1.70
   H2O + NAD + Protocatechuatealdehyde ⇌ 2 H+ + NADH + Homoprotocatechuate  (cytosol)
   Genes: OCPOBL_10960 or OCPOBL_13455

12. 3,4-Dihydroxyphenylacetaldehyde:NADP+ oxidoreductase, EC 1.2.1.5
   H2O + NADP + Protocatechuatealdehyde ⇌ 2 H+ + NADPH + Homoprotocatechuate  (cytosol)
   Genes: OCPOBL_13455

13. 4-Hydroxyphenylethanol:NAD+ oxidoreductase, EC 1.1.1.1
   NAD + Tyrosol ⇌ H+ + NADH + 4-Hydroxyphenylacetaldehyde  (cytosol)
   Genes: OCPOBL_06535 or OCPOBL_15640

14. 4-Hydroxyphenylacetaldehyde:NAD+ oxidoreductase, EC 1.2.1.29
   H2O + NAD + 4-Hydroxyphenylacetaldehyde ⇌ 2 H+ + NADH + 4-Hydroxyphenylacetate  (cytosol)
   Genes: OCPOBL_13455

15. 4-Hydroxyphenylacetaldehyde:NADP+ oxidoreductase, EC 1.2.1.5
   H2O + NADP + 4-Hydroxyphenylacetaldehyde ⇌ 2 H+ + NADPH + 4-Hydroxyphenylacetate  (cytosol)
   Genes: OCPOBL_13455

16. rxn03282, EC 1.1.1.1
   NAD + 5beta-Cholestane-3alpha,7alpha,26-triol ⇌ H+ + NADH + 3alpha,7alpha-Dihydroxy-5beta-cholestan-26-al  (cytosol)
   Genes: OCPOBL_06535 or OCPOBL_15640

17. 3,4-Dihydroxyphenylethyleneglycol:NAD+ oxidoreductase, EC 1.1.1.1
   NAD + 3,4-Dihydroxyphenylethyleneglycol ⇌ H+ + NADH + 3,4-Dihydroxymandelaldehyde  (cytosol)
   Genes: OCPOBL_06535 or OCPOBL_15640

18. 3,4-Dihydroxymandelaldehyde:NAD+ oxidoreductase, EC 1.2.1.3, 1.1.1.70
   H2O + NAD + 3,4-Dihydroxymandelaldehyde ⇌ 2 H+ + NADH + Dihydroxymandelic acid  (cytosol)
   Genes: OCPOBL_10960 or OCPOBL_13455

19. 3,4-Dihydroxymandelaldehyde:NADP+ oxidoreductase, EC 1.2.1.5
   H2O + NADP + 3,4-Dihydroxymandelaldehyde ⇌ 2 H+ + NADPH + Dihydroxymandelic acid  (cytosol)
   Genes: OCPOBL_13455

20. 3-Methoxy-4-hydroxyphenylacetaldehyde:NAD+ oxidoreductase, EC 1.2.1.5
   H2O + NAD + 3-Methoxy-4-hydroxyphenylacetaldehyde ⇌ 2 H+ + NADH + Homovanillate  (cytosol)
   Genes: OCPOBL_13455

21. 3-Methoxy-4-hydroxyphenylacetaldehyde:NADP+ oxidoreductase, EC 1.2.1.5
   H2O + NADP + 3-Methoxy-4-hydroxyphenylacetaldehyde ⇌ 2 H+ + NADPH + Homovanillate  (cytosol)
   Genes: OCPOBL_13455

22. 3-Methoxy-4-hydroxyphenylglycolaldehyde:NAD+ oxidoreductase, EC 1.2.1.3, 1.1.1.70
   H2O + NAD + 3-Methoxy-4-hydroxyphenylglycolaldehyde ⇌ 2 H+ + NADH + Vanillylmandelic acid  (cytosol)
   Genes: OCPOBL_10960 or OCPOBL_13455

23. 3-Methoxy-4-hydroxyphenylglycolaldehyde:NADP+ oxidoreductase, EC 1.2.1.5
   H2O + NADP + 3-Methoxy-4-hydroxyphenylglycolaldehyde ⇌ 2 H+ + NADPH + Vanillylmandelic acid  (cytosol)
   Genes: OCPOBL_13455

24. 3-Methylimidazole acetaldehyde:NAD+ oxidoreductase, EC 1.2.1.5
   H2O + NAD + Methylimidazoleacetaldehyde ⇌ 2 H+ + NADH + Methylimidazoleacetate  (cytosol)
   Genes: OCPOBL_13455

25. 3-Methylbutanol:NAD(P) oxidoreductase, EC 1.1.1.1
   NAD + Isoamyl alcohol ⇌ H+ + NADH + 3-Methylbutanal  (cytosol)
   Genes: OCPOBL_06535 or OCPOBL_15640

26. 1-hydroxymethylnaphthalene:NAD+ oxidoreductase, EC 1.1.1.1
   NAD + 1-Naphthalenemethanol ⇌ H+ + NADH + 1-Naphthaldehyde  (cytosol)
   Genes: OCPOBL_06535 or OCPOBL_15640

27. (2-naphthyl)methanol:NAD+ oxidoreductase, EC 1.1.1.1
   NAD + (2-Naphthyl)methanol ⇌ H+ + NADH + 2-Naphthaldehyde  (cytosol)
   Genes: OCPOBL_06535 or OCPOBL_15640

28. Chloral:NAD(P)+ oxidoreductase, EC 1.2.1.5
   NAD + Chloral hydrate → 2 H+ + NADH + Trichloroacetate  (cytosol)
   Genes: OCPOBL_13455

29. Trichloroethanol:NAD+ oxidoreductase, EC 1.1.1.1
   H+ + NADH + Chloral hydrate → H2O + NAD + Trichloroethanol  (cytosol)
   Genes: OCPOBL_06535 or OCPOBL_15640

30. aldehyde dehydrogenase [NAD(P)+], EC 1.2.1.5
   H2O + NAD + Butanal → 2 H+ + NADH + Butyrate  (cytosol)
   Genes: OCPOBL_13455

31. aldehyde dehydrogenase (indole-3-acetaldehyde, NADP), mitochondrial, EC 1.2.1.5
   H2O + NADP + Indoleacetaldehyde ⇌ 2 H+ + NADPH + Indoleacetate  (cytosol)
   Genes: OCPOBL_13455

32. aldehyde dehydrogenase [NAD(P)+], EC 1.2.1.5
   H2O + NAD + Decanal ⇌ 2 H+ + NADH + Decanoate  (cytosol)
   Genes: OCPOBL_13455

33. aldehyde dehydrogenase [NAD(P)+], EC 1.2.1.5
   H2O + NAD + Dodecanal ⇌ 2 H+ + NADH + ddca  (cytosol)
   Genes: OCPOBL_13455

34. aldehyde dehydrogenase [NAD(P)+], EC 1.2.1.5
   H2O + NAD + tetradecanal ⇌ 2 H+ + NADH + Myristic acid  (cytosol)
   Genes: OCPOBL_13455

35. aldehyde dehydrogenase [NAD(P)+], EC 1.2.1.5
   H2O + NAD + pentanal ⇌ 2 H+ + NADH + Valerate  (cytosol)
   Genes: OCPOBL_13455

36. aldehyde dehydrogenase [NAD(P)+], EC 1.2.1.5
   H2O + NAD + hexanal ⇌ 2 H+ + NADH + Hexanoate  (cytosol)
   Genes: OCPOBL_13455

37. aldehyde dehydrogenase [NAD(P)+], EC 1.2.1.5
   H2O + NAD + Heptanal ⇌ 2 H+ + NADH + HPA  (cytosol)
   Genes: OCPOBL_13455

38. aldehyde dehydrogenase [NAD(P)+], EC 1.2.1.5
   H2O + NAD + nonanal ⇌ 2 H+ + NADH + Nonanoate  (cytosol)
   Genes: OCPOBL_13455

39. alcophosphamide:NAD+ oxidoreductase, EC 1.1.1.1
   H+ + NADH + Aldophosphamide ⇌ NAD + Alcophosphamide  (cytosol)
   Genes: OCPOBL_06535 or OCPOBL_15640

40. carboxyphosphamide:NAD+ oxidoreductase, EC 1.2.1.5
   H2O + NAD + Aldophosphamide ⇌ 2 H+ + NADH + Carboxyphosphamide  (cytosol)
   Genes: OCPOBL_13455

41. carboxyphosphamide:NADP+ oxidoreductase, EC 1.2.1.5
   H2O + NADP + Aldophosphamide ⇌ 2 H+ + NADPH + Carboxyphosphamide  (cytosol)
   Genes: OCPOBL_13455

42. 2-phenyl-1,3-propanediol monocarbamate:NAD+ oxidoreductase, EC 1.1.1.1
   NAD + 2-Phenyl-1,3-propanediol monocarbamate ⇌ H+ + NADH + 3-Carbamoyl-2-phenylpropionaldehyde  (cytosol)
   Genes: OCPOBL_06535 or OCPOBL_15640

43. 3-carbamoyl-2-phenylpropionaldehyde:NAD+ oxidoreductase, EC 1.2.1.5
   H2O + NAD + 3-Carbamoyl-2-phenylpropionaldehyde ⇌ 2 H+ + NADH + 3-Carbamoyl-2-phenylpropionic acid  (cytosol)
   Genes: OCPOBL_13455

44. 4-hydroxy-5-phenyltetrahydro-1,3-oxazin-2-one:NAD+ oxidoreductase, EC 1.1.1.1
   NAD + 4-Hydroxy-5-phenyltetrahydro-1,3-oxazin-2-one ⇌ H+ + NADH + 5-Phenyl-1,3-oxazinane-2,4-dione  (cytosol)
   Genes: OCPOBL_06535 or OCPOBL_15640

45. trans-3-Chloro-2-propene-1-ol:NAD+ oxidoreductase, EC 1.1.1.1
   NAD + trans-3-Chloro-2-propene-1-ol ⇌ H+ + NADH + 3-Chloroallyl aldehyde  (cytosol)
   Genes: OCPOBL_06535 or OCPOBL_15640

46. cis-3-Chloro-2-propene-1-ol:NAD+ oxidoreductase, EC 1.1.1.1
   NAD + cis-3-Chloro-2-propene-1-ol ⇌ H+ + NADH + cis-3-Chloroallyl aldehyde  (cytosol)
   Genes: OCPOBL_06535 or OCPOBL_15640

Subsystem: L-tryptophan degradation V (side chain pathway)